One subsystem of pfal_GV (Chenmengpin/computational-biology), a genome-scale metabolic model of Plasmodium falciparum 3D7: 14 reactions and 12 genes.

1. adenosylhomocysteinase, EC 3.3.1.1
   S-Adenosyl-L-homocysteine + H2O → Adenosine + L-Homocysteine  (cytosol)
   Genes: SAHH

2. arginase, EC 3.5.3.1
   L-Arginine + H2O → Ornithine + Urea  (cytosol)
   Genes: PF3D7_0906500

3. Ornithine Decarboxylase, EC 4.1.1.17
   H+ + Ornithine → CO2 + Putrescine  (cytosol)
   Genes: AdoMetDC/ODC

4. ornithine transaminase reversible
   2-Oxoglutarate + Ornithine ⇌ L-Glutamate + L-Glutamate5-semialdehyde  (cytosol)
   Genes: OAT

5. L-glutamate 5-semialdehyde dehydratase, reversible
   L-Glutamate5-semialdehyde ⇌ 1-Pyrroline-5-carboxylate + H+ + H2O  (cytosol)

6. glutamate dehydrogenase (NAD)
   L-Glutamate + H2O + Nicotinamideadeninedinucleotide ⇌ 2-Oxoglutarate + H+ + Nicotinamideadeninedinucleotide-reduced + Ammonium  (cytosol)
   Genes: GDH3

7. glutamate synthase (NADH2), EC 1.4.1.14
   2-Oxoglutarate + L-Glutamine + H+ + Nicotinamideadeninedinucleotide-reduced → 2 L-Glutamate + Nicotinamideadeninedinucleotide  (cytosol)
   Genes: PF3D7_1435300

8. amino-acid N-acetyltransferase, EC 2.3.1.1
   Acetyl-CoA + L-Glutamate → N Acetyl L glutamate + CoenzymeA + H+  (cytosol)
   Genes: PF3D7_0109500

9. glutamate synthase (NADPH), EC 1.4.1.13
   2-Oxoglutarate + L-Glutamine + H+ + Nicotinamideadeninedinucleotidephosphate-reduced → 2 L-Glutamate + Nicotinamideadeninedinucleotidephosphate  (cytosol)
   Genes: PF3D7_1435300

10. asparagine synthase (glutamine-hydrolysing), EC 6.3.5.4
   L-Aspartate + ATP + L-Glutamine + H2O → AMP + L-Asparagine + L-Glutamate + H+ + Diphosphate  (cytosol)
   Genes: AS

11. carbamoyl-phosphate synthase (glutamine-hydrolysing), EC 6.3.5.5
   2 ATP + L-Glutamine + H2O + Bicarbonate → 2 ADP + Carbamoylphosphate + L-Glutamate + 2 H+ + Phosphate  (cytosol)
   Genes: cpsSII

12. lysine decarboxylase, EC 4.1.1.18
   H+ + L-Lysine → 1,5-Diaminopentane + CO2  (cytosol)
   Genes: PF3D7_0405700 or PF3D7_0413700

13. methionine adenosyltransferase, EC 2.5.1.6
   ATP + H2O + L-Methionine → S-Adenosyl-L-methionine + Phosphate + Diphosphate  (cytosol)
   Genes: SAMS

14. Carbamoyl-phosphate synthase (ammonia), EC 6.3.4.16, 6.3.5.5
   2 ATP + Bicarbonate + Ammonium → 2 ADP + Carbamoylphosphate + 2 H+ + Phosphate  (cytosol)
   Genes: cpsSII

Genes: SAHH, PF3D7_0906500, AS, cpsSII, GDH3, PF3D7_1435300, PF3D7_0405700, PF3D7_0413700, SAMS, AdoMetDC/ODC, OAT, PF3D7_0109500

Subsystem: Amino Acid Metabolism